Treg_SpecificModel_matlab (HelikarLab/COMO): Folate metabolism
Organism: Homo sapiens
48 reactions and 12 genes.

1. Folylpolyglutamate synthetase (DHF), mitochondrial (FPGS4m), EC 6.3.2.17
   ATP + 7,8-Dihydrofolate + 4 L-Glutamate -> Pentaglutamyl Folate (Dhf) + ADP + 3 H2O + H+ + Orthophosphate  (mitochondrion)
   Genes: FPGS

2. Folylpolyglutamate  synthetase (DHF), mitochondrial (FPGS5m), EC 6.3.2.17
   Pentaglutamyl Folate (Dhf) + ATP + L-Glutamate -> Hexaglutamyl Folate (Dhf) + ADP + H+ + Orthophosphate  (mitochondrion)
   Genes: FPGS

3. Folylpolyglutamate synthetase (DHF), mitochondrial (FPGS6m), EC 6.3.2.17
   Hexaglutamyl Folate (Dhf) + ATP + L-Glutamate -> Heptaglutamyl Folate (Dhf) + ADP + H+ + Orthophosphate  (mitochondrion)
   Genes: FPGS

4. Gamma-glutamyl hydrolase (10FTHF7GLU), extracellular (GGH_10FTHF7GLUe), EC 2.4.1.150
   10-Formyltetrahydrofolate-[Glu](7) + H2O -> 10-Formyltetrahydrofolate-[Glu](6) + L-Glutamate  (extracellular)
   Genes: GGH
   Note: REMOVES EITHER ONE OR TWO GLUTAMYL RESIDUES WITH A REACTION (WILL ONLY REPRESENT 1) IT

5. Gamma-glutamyl hydrolase (10FTHF6GLU), extracellular (GGH_10FTHF6GLUe)
   10-Formyltetrahydrofolate-[Glu](6) + H2O -> 10-Formyltetrahydrofolate-[Glu](5) + L-Glutamate  (extracellular)
   Genes: GGH
   Note: REMOVES EITHER ONE OR TWO GLUTAMYL RESIDUES WITH A REACTION (WILL ONLY REPRESENT 1) IT

6. Gamma-glutamyl hydrolase (10FTHF5GLU), extracellular (GGH_10FTHF5GLUe)
   10-Formyltetrahydrofolate-[Glu](5) + 4 H2O -> 10-Formyltetrahydrofolate + 4 L-Glutamate  (extracellular)
   Genes: GGH
   Note: REMOVES EITHER ONE OR TWO GLUTAMYL RESIDUES WITH A REACTION (WILL ONLY REPRESENT 1) - last step from 5-glutamyl to monoglutamyl is in one step IT

7. Gamma-glutamyl hydrolase (10FTHF7GLU), lysosomal (GGH_10FTHF7GLUl)
   10-Formyltetrahydrofolate-[Glu](7) + H2O -> 10-Formyltetrahydrofolate-[Glu](6) + L-Glutamate  (lysosome)
   Genes: GGH
   Note: REMOVES EITHER ONE OR TWO GLUTAMYL RESIDUES WITH A REACTION (WILL ONLY REPRESENT 1) IT

8. Gamma-glutamyl hydrolase (10FTHF6GLU), lysosomal (GGH_10FTHF6GLUl)
   10-Formyltetrahydrofolate-[Glu](6) + H2O -> 10-Formyltetrahydrofolate-[Glu](5) + L-Glutamate  (lysosome)
   Genes: GGH
   Note: REMOVES EITHER ONE OR TWO GLUTAMYL RESIDUES WITH A REACTION (WILL ONLY REPRESENT 1) IT

9. Gamma-glutamyl hydrolase (10FTHF5GLU), lysosomal (GGH_10FTHF5GLUl)
   10-Formyltetrahydrofolate-[Glu](5) + 4 H2O -> 10-Formyltetrahydrofolate + 4 L-Glutamate  (lysosome)
   Genes: GGH
   Note: REMOVES EITHER ONE OR TWO GLUTAMYL RESIDUES WITH A REACTION (WILL ONLY REPRESENT 1) - last step from 5-glutamyl to monoglutamyl is in one step IT

10. Gamma-glutamyl hydrolase (7DHF), extracellular (GGH_7DHFe)
   Heptaglutamyl Folate (Dhf) + H2O -> Hexaglutamyl Folate (Dhf) + L-Glutamate  (extracellular)
   Genes: GGH
   Note: REMOVES EITHER ONE OR TWO GLUTAMYL RESIDUES WITH A REACTION (WILL ONLY REPRESENT 1) IT

11. Gamma-glutamyl hydrolase (6DHF), extracellular (GGH_6DHFe)
   Hexaglutamyl Folate (Dhf) + H2O -> Pentaglutamyl Folate (Dhf) + L-Glutamate  (extracellular)
   Genes: GGH
   Note: REMOVES EITHER ONE OR TWO GLUTAMYL RESIDUES WITH A REACTION (WILL ONLY REPRESENT 1) IT

12. Gamma-glutamyl hydrolase (5DHF), extracellular (GGH_5DHFe)
   Pentaglutamyl Folate (Dhf) + 4 H2O -> 7,8-Dihydrofolate + 4 L-Glutamate  (extracellular)
   Genes: GGH
   Note: REMOVES EITHER ONE OR TWO GLUTAMYL RESIDUES WITH A REACTION (WILL ONLY REPRESENT 1) - last step from 5-glutamyl to monoglutamyl is in one step IT

13. Gamma-glutamyl hydrolase (7DHF), lysosomal (GGH_7DHFl)
   Heptaglutamyl Folate (Dhf) + H2O -> Hexaglutamyl Folate (Dhf) + L-Glutamate  (lysosome)
   Genes: GGH
   Note: REMOVES EITHER ONE OR TWO GLUTAMYL RESIDUES WITH A REACTION (WILL ONLY REPRESENT 1) IT

14. Gamma-glutamyl hydrolase (6DHF), lysosomal (GGH_6DHFl), EC 2.6.1.16
   Hexaglutamyl Folate (Dhf) + H2O -> Pentaglutamyl Folate (Dhf) + L-Glutamate  (lysosome)
   Genes: GGH
   Note: REMOVES EITHER ONE OR TWO GLUTAMYL RESIDUES WITH A REACTION (WILL ONLY REPRESENT 1) IT

15. Gamma-glutamyl hydrolase (5DHF), lysosomal (GGH_5DHFl)
   Pentaglutamyl Folate (Dhf) + 4 H2O -> 7,8-Dihydrofolate + 4 L-Glutamate  (lysosome)
   Genes: GGH
   Note: REMOVES EITHER ONE OR TWO GLUTAMYL RESIDUES WITH A REACTION (WILL ONLY REPRESENT 1) - last step from 5-glutamyl to monoglutamyl is in one step IT

16. Gamma-glutamyl hydrolase (7THF), extracellular (GGH_7THFe)
   Heptaglutamyl Folate (Thf) + H2O -> Hexaglutamyl Folate (Thf) + L-Glutamate  (extracellular)
   Genes: GGH
   Note: REMOVES EITHER ONE OR TWO GLUTAMYL RESIDUES WITH A REACTION (WILL ONLY REPRESENT 1) IT

17. Gamma-glutamyl hydrolase (6THF), extracellular (GGH_6THFe), EC 1.1.1.271
   Hexaglutamyl Folate (Thf) + H2O -> Pentaglutamyl Folate (Thf) + L-Glutamate  (extracellular)
   Genes: GGH
   Note: REMOVES EITHER ONE OR TWO GLUTAMYL RESIDUES WITH A REACTION (WILL ONLY REPRESENT 1) IT

18. Gamma-glutamyl hydrolase (5THF), extracellular (GGH_5THFe)
   Pentaglutamyl Folate (Thf) + 4 H2O -> 4 L-Glutamate + 5,6,7,8-Tetrahydrofolate  (extracellular)
   Genes: GGH
   Note: REMOVES EITHER ONE OR TWO GLUTAMYL RESIDUES WITH A REACTION (WILL ONLY REPRESENT 1) - last step from 5-glutamyl to monoglutamyl is in one step IT

19. Gamma-glutamyl hydrolase (7THF), lysosomal (GGH_7THFl)
   Heptaglutamyl Folate (Thf) + H2O -> Hexaglutamyl Folate (Thf) + L-Glutamate  (lysosome)
   Genes: GGH
   Note: REMOVES EITHER ONE OR TWO GLUTAMYL RESIDUES WITH A REACTION (WILL ONLY REPRESENT 1) IT

20. Gamma-glutamyl hydrolase (6THF), lysosomal (GGH_6THFl)
   Hexaglutamyl Folate (Thf) + H2O -> Pentaglutamyl Folate (Thf) + L-Glutamate  (lysosome)
   Genes: GGH
   Note: REMOVES EITHER ONE OR TWO GLUTAMYL RESIDUES WITH A REACTION (WILL ONLY REPRESENT 1) IT

21. Gamma-glutamyl hydrolase (5THF), lysosomal (GGH_5THFl)
   Pentaglutamyl Folate (Thf) + 4 H2O -> 4 L-Glutamate + 5,6,7,8-Tetrahydrofolate  (lysosome)
   Genes: GGH
   Note: REMOVES EITHER ONE OR TWO GLUTAMYL RESIDUES WITH A REACTION (WILL ONLY REPRESENT 1) - last step from 5-glutamyl to monoglutamyl is in one step IT

22. Methylenetetrahydrofolate dehydrogenase  NADP   mitochondrial (MTHFDm), EC 1.5.1.5
   5,10-Methylenetetrahydrofolate + NADP+ <-> 5,10-Methenyltetrahydrofolate + NADPH  (mitochondrion)
   Genes: MTHFD1L or MTHFD2 or MTHFD1

23. Methenyltetrahydrifikate cyclohydrolase  mitochondrial (MTHFCm), EC 3.5.4.9
   H2O + 5,10-Methenyltetrahydrofolate <-> 10-Formyltetrahydrofolate + H+  (mitochondrion)
   Genes: MTHFD1L or MTHFD2

24. Folylpolyglutamate synthetase (10fthf), mitochondrial (FPGS7m), EC 6.3.2.17
   10-Formyltetrahydrofolate + ATP + 4 L-Glutamate -> 10-Formyltetrahydrofolate-[Glu](5) + ADP + 3 H2O + H+ + Orthophosphate  (mitochondrion)
   Genes: FPGS

25. Folylpolyglutamate synthetase (10fthf), mitochondrial (FPGS8m), EC 6.3.2.17
   10-Formyltetrahydrofolate-[Glu](5) + ATP + L-Glutamate -> 10-Formyltetrahydrofolate-[Glu](6) + ADP + H+ + Orthophosphate  (mitochondrion)
   Genes: FPGS

26. Folylpolyglutamate synthetase (10fthf), mitochondrial (FPGS9m), EC 6.3.2.17
   10-Formyltetrahydrofolate-[Glu](6) + ATP + L-Glutamate -> 10-Formyltetrahydrofolate-[Glu](7) + ADP + H+ + Orthophosphate  (mitochondrion)
   Genes: FPGS

27. r0226, EC 1.5.1.3
   7,8-Dihydrofolate + H+ + NADPH -> NADP+ + 5,6,7,8-Tetrahydrofolate  (mitochondrion)
   Genes: DHFR

28. Folylpolyglutamate synthetase, mitochondrial (FPGSm), EC 6.3.2.17
   ATP + 4 L-Glutamate + 5,6,7,8-Tetrahydrofolate -> Pentaglutamyl Folate (Thf) + ADP + 3 H2O + H+ + Orthophosphate  (mitochondrion)
   Genes: FPGS

29. Folylpolyglutamate synthetase, mitochondrial (FPGS2m), EC 6.3.2.17
   Pentaglutamyl Folate (Thf) + ATP + L-Glutamate -> Hexaglutamyl Folate (Thf) + ADP + H+ + Orthophosphate  (mitochondrion)
   Genes: FPGS

30. Folylpolyglutamate synthetase, mitochondrial (FPGS3m), EC 6.3.2.17
   Hexaglutamyl Folate (Thf) + ATP + L-Glutamate -> Heptaglutamyl Folate (Thf) + ADP + H+ + Orthophosphate  (mitochondrion)
   Genes: FPGS

31. FTHFLm, EC 6.3.4.3
   ATP + Formate + 5,6,7,8-Tetrahydrofolate -> 10-Formyltetrahydrofolate + ADP + Orthophosphate  (mitochondrion)
   Genes: MTHFD1L or MTHFD1

32. Folylpolyglutamate synthetase (FPGS), EC 6.3.2.17
   ATP + 4 L-Glutamate + 5,6,7,8-Tetrahydrofolate -> Pentaglutamyl Folate (Thf) + ADP + 3 H2O + H+ + Orthophosphate  (cytoplasm)
   Genes: FPGS

33. Folylpolyglutamate synthetase (FPGS2), EC 6.3.2.17
   Pentaglutamyl Folate (Thf) + ATP + L-Glutamate -> Hexaglutamyl Folate (Thf) + ADP + H+ + Orthophosphate  (cytoplasm)
   Genes: FPGS

34. Folylpolyglutamate synthetase (FPGS3), EC 6.3.2.17
   Hexaglutamyl Folate (Thf) + ATP + L-Glutamate -> Heptaglutamyl Folate (Thf) + ADP + H+ + Orthophosphate  (cytoplasm)
   Genes: FPGS

35. Gamma-glutamyl hydrolase EC:3.4.19.9 (r1383)
   Heptaglutamyl Folate (Thf) + 6 H2O -> 6 L-Glutamate + 5,6,7,8-Tetrahydrofolate  (cytoplasm)
   Genes: GGH

36. Folylpolyglutamate synthetase (DHF) (FPGS4), EC 6.3.2.17
   ATP + 7,8-Dihydrofolate + 4 L-Glutamate -> Pentaglutamyl Folate (Dhf) + ADP + 3 H2O + H+ + Orthophosphate  (cytoplasm)
   Genes: FPGS

37. Folylpolyglutamate  synthetase (DHF) (FPGS5), EC 6.3.2.17
   Pentaglutamyl Folate (Dhf) + ATP + L-Glutamate -> Hexaglutamyl Folate (Dhf) + ADP + H+ + Orthophosphate  (cytoplasm)
   Genes: FPGS

38. Folylpolyglutamate synthetase (DHF) (FPGS6), EC 6.3.2.17
   Hexaglutamyl Folate (Dhf) + ATP + L-Glutamate -> Heptaglutamyl Folate (Dhf) + ADP + H+ + Orthophosphate  (cytoplasm)
   Genes: FPGS

39. Folylpolyglutamate synthetase (10fthf) (FPGS7), EC 6.3.2.17
   10-Formyltetrahydrofolate + ATP + 4 L-Glutamate -> 10-Formyltetrahydrofolate-[Glu](5) + ADP + 3 H2O + H+ + Orthophosphate  (cytoplasm)
   Genes: FPGS

40. Folylpolyglutamate synthetase (10fthf) (FPGS8), EC 6.3.2.17
   10-Formyltetrahydrofolate-[Glu](5) + ATP + L-Glutamate -> 10-Formyltetrahydrofolate-[Glu](6) + ADP + H+ + Orthophosphate  (cytoplasm)
   Genes: FPGS

41. Folylpolyglutamate synthetase (10fthf) (FPGS9), EC 6.3.2.17
   10-Formyltetrahydrofolate-[Glu](6) + ATP + L-Glutamate -> 10-Formyltetrahydrofolate-[Glu](7) + ADP + H+ + Orthophosphate  (cytoplasm)
   Genes: FPGS

42. Folylpolyglutamyl synthetase EC:6.3.2.17 (r1382)
   6 ATP + 6 L-Glutamate + 5,6,7,8-Tetrahydrofolate -> Heptaglutamyl Folate (Thf) + 6 ADP + 6 H+ + 6 Orthophosphate  (cytoplasm)
   Genes: FPGS

43. FTHFL, EC 6.3.2.17
   ATP + Formate + 5,6,7,8-Tetrahydrofolate -> 10-Formyltetrahydrofolate + ADP + Orthophosphate  (cytoplasm)
   Genes: MTHFD1 or LOC286297

44. 10-formyltetrahydrofolate:NADP+ oxidoreductase (FTHFDH), EC 1.5.1.6
   10-Formyltetrahydrofolate + H2O + NADP+ -> CO2 + H+ + NADPH + 5,6,7,8-Tetrahydrofolate  (cytoplasm)
   Genes: ALDH1L1 or ALDH1L2

45. Methenyltetrahydrofolate cyclohydrolase (MTHFC), EC 3.5.4.9
   H2O + 5,10-Methenyltetrahydrofolate <-> 10-Formyltetrahydrofolate + H+  (cytoplasm)
   Genes: MTHFD1 or MTHFD2P1 or MTHFD2L

46. Methylenetetrahydrofolate dehydrogenase (NADP) (MTHFD), EC 1.5.1.5
   5,10-Methylenetetrahydrofolate + NADP+ <-> 5,10-Methenyltetrahydrofolate + NADPH  (cytoplasm)
   Genes: MTHFD1 or MTHFR

47. 5 10 methylenetetrahydrofolatereductase  NADPH (MTHFR3), EC 1.5.1.20
   2 H+ + 5,10-Methylenetetrahydrofolate + NADPH -> 5-Methyltetrahydrofolate + NADP+  (cytoplasm)
   Genes: MTHFR
   Note: absorbed folate undergoes conversion to 5-methyl-THF within the enterocytes.

48. r0792, EC 1.5.1.20
   5-Methyltetrahydrofolate + NAD+ <-> 2 H+ + 5,10-Methylenetetrahydrofolate + NADH  (cytoplasm)
   Genes: MTHFR

Genes: FPGS, ALDH1L1, ALDH1L2, MTHFD1, LOC286297, MTHFD1L, GGH, MTHFD2P1, MTHFD2L, MTHFD2, MTHFR, DHFR